Nucleotide metabolism - Klebsiella pneumoniae 32192
KEGG pathway kpne01232
Organism: Klebsiella pneumoniae 32192 (Prokaryotes > Bacteria > Enterobacteria > Klebsiella)
Derived from the reference map by orthology, which does not show that the pathway is active here.
Class: Pathway map

## Deoxyribonucleotide biosynthesis, ADP/GDP/CDP/UDP => dATP/dGTP/dCTP/dUTP (module M00053, complete in this genome)
Step 1: ADP => dADP. dADP + Thioredoxin disulfide + H2O <=> Thioredoxin + ADP (R02017, EC 1.17.4.1). Catalysed by ribonucleoside-diphosphate reductase alpha chain: KU54_006080, KU54_007865; ribonucleoside-diphosphate reductase beta chain: KU54_006075, KU54_007860.
Step 2: dADP <=> dATP. ATP + dADP <=> ADP + dATP (R01137, EC 2.7.4.6). Catalysed by nucleoside-diphosphate kinase: KU54_006795.
Step 3: New starting compound: GDP => dGDP. dGDP + Thioredoxin disulfide + H2O <=> GDP + Thioredoxin (R02019, EC 1.17.4.1). Catalysed by ribonucleoside-diphosphate reductase alpha chain: KU54_006080, KU54_007865; ribonucleoside-diphosphate reductase beta chain: KU54_006075, KU54_007860.
Step 4: dGDP <=> dGTP. ATP + dGDP <=> ADP + dGTP (R01857, EC 2.7.4.6). Catalysed by nucleoside-diphosphate kinase: KU54_006795.
Step 5: New starting compound: CDP => dCDP. dCDP + Thioredoxin disulfide + H2O <=> Thioredoxin + CDP (R02024, EC 1.17.4.1). Catalysed by ribonucleoside-diphosphate reductase alpha chain: KU54_006080, KU54_007865; ribonucleoside-diphosphate reductase beta chain: KU54_006075, KU54_007860.
Step 6: dCDP <=> dCTP. ATP + dCDP <=> ADP + dCTP (R02326, EC 2.7.4.6). Catalysed by nucleoside-diphosphate kinase: KU54_006795.
Step 7: New starting compound: UDP <=> dUDP. dUDP + Thioredoxin disulfide + H2O <=> Thioredoxin + UDP (R02018, EC 1.17.4.1). Catalysed by ribonucleoside-diphosphate reductase alpha chain: KU54_006080, KU54_007865; ribonucleoside-diphosphate reductase beta chain: KU54_006075, KU54_007860.
Step 8: dUDP <=> dUTP. ATP + dUDP <=> ADP + dUTP (R02331, EC 2.7.4.6). Catalysed by nucleoside-diphosphate kinase: KU54_006795.

## Pyrimidine deoxyribonucleotide biosynthesis, UDP => dTTP (module M00938, complete in this genome)
Step 1: UDP <=> dUDP. Reaction R02018 (KU54_006080, KU54_007865, KU54_006075, KU54_007860), as in step 7 of module M00053.
Step 2: dUDP <=> dUTP. Reaction R02331 (KU54_006795), as in step 8 of module M00053.
Step 3: dUTP => dUMP. dUTP + H2O <=> dUMP + Diphosphate (R02100, EC 3.6.1.23). Catalysed by dUTP diphosphatase: KU54_000665.
Step 4: dUMP => dTMP. dUMP + 5,10-Methylenetetrahydrofolate <=> Dihydrofolate + dTMP (R02101, EC 2.1.1.45). Catalysed by thymidylate synthase: KU54_004945.
Step 5: dTMP => dTDP. ATP + dTMP <=> ADP + dTDP (R02094, EC 2.7.4.9). Catalysed by dTMP kinase: KU54_016280.
Step 6: dTDP <=> dTTP. ATP + dTDP <=> ADP + dTTP (R02093, EC 2.7.4.6). Catalysed by nucleoside-diphosphate kinase: KU54_006795.

## Guanine ribonucleotide biosynthesis, IMP => GDP,GTP (module M00050, complete in this genome)
Step 1: IMP => Xanthosine 5'-phosphate. IMP + NAD+ + H2O <=> Xanthosine 5'-phosphate + NADH + H+ (R01130, EC 1.1.1.205). Catalysed by IMP dehydrogenase: KU54_006850.
Step 2: Xanthosine 5'-phosphate => GMP. ATP + Xanthosine 5'-phosphate + Ammonia <=> AMP + Diphosphate + GMP (R01230, EC 6.3.5.2). Catalysed by GMP synthase (glutamine-hydrolysing): guaA (KU54_006855), KU54_012395, KU54_012590. Alternatively: ATP + Xanthosine 5'-phosphate + L-Glutamine + H2O <=> AMP + Diphosphate + GMP + L-Glutamate (R01231, EC 6.3.5.2). Catalysed by GMP synthase (glutamine-hydrolysing): guaA, KU54_012395, KU54_012590.
Step 3: GMP <=> GDP. ATP + GMP <=> ADP + GDP (R00332, EC 2.7.4.8). Catalysed by guanylate kinase: gmk (KU54_000585).
Step 4: GDP <=> GTP. ATP + GDP <=> ADP + GTP (R00330, EC 2.7.4.6). Catalysed by nucleoside-diphosphate kinase: KU54_006795.

## Pyrimidine ribonucleotide biosynthesis, UMP => UDP/UTP,CDP/CTP (module M00052, complete in this genome)
Step 1: UMP <=> UDP. ATP + UMP <=> ADP + UDP (R00158, EC 2.7.4.22). Catalysed by uridylate kinase: KU54_021925.
Step 2: UDP <=> UTP. ATP + UDP <=> ADP + UTP (R00156, EC 2.7.4.6). Catalysed by nucleoside-diphosphate kinase: KU54_006795.
Step 3: UTP => CTP. ATP + UTP + Ammonia <=> ADP + Orthophosphate + CTP (R00571, EC 6.3.4.2). Catalysed by CTP synthase: pyrG (KU54_005455). Alternatively: ATP + UTP + L-Glutamine + H2O <=> ADP + Orthophosphate + CTP + L-Glutamate (R00573, EC 6.3.4.2). Catalysed by CTP synthase: pyrG.
Step 4: CTP <=> CDP. ATP + CDP <=> ADP + CTP (R00570, EC 2.7.4.6). Catalysed by nucleoside-diphosphate kinase: KU54_006795.

## Adenine ribonucleotide biosynthesis, IMP => ADP,ATP (module M00049, complete in this genome)
Step 1: IMP => N6-(1,2-Dicarboxyethyl)-AMP. GTP + IMP + L-Aspartate <=> GDP + Orthophosphate + N6-(1,2-Dicarboxyethyl)-AMP (R01135, EC 6.3.4.4). Catalysed by adenylosuccinate synthase: KU54_024420.
Step 2: N6-(1,2-Dicarboxyethyl)-AMP => AMP. N6-(1,2-Dicarboxyethyl)-AMP <=> Fumarate + AMP (R01083, EC 4.3.2.2). Catalysed by adenylosuccinate lyase: KU54_016090.
Step 3: AMP <=> ADP. ATP + AMP <=> 2 ADP (R00127, EC 2.7.4.3). Catalysed by adenylate kinase: adk (KU54_020475).
Step 4: ADP <=> ATP. ATP + NDP <=> ADP + Nucleoside triphosphate (R00331, EC 2.7.4.6). Catalysed by nucleoside-diphosphate kinase: KU54_006795.

## Adenine ribonucleotide degradation, AMP => Urate (module M00958, partly present)
Step 1: AMP => IMP. Reaction R00181. No gene is listed for this step.
Step 2: IMP => Inosine. IMP + H2O <=> Inosine + Orthophosphate (R01126, EC 3.1.3.5, 3.1.3.-). Catalysed by 5'-nucleotidase: KU54_018785; 5'/3'-nucleotidase: surE (KU54_005555); 5'-nucleotidase / UDP-sugar diphosphatase: ushA (KU54_020440); GMP/IMP 5'-nucleotidase: KU54_001780.
Step 3: From the substrate of step 1: AMP => Adenosine. AMP + H2O <=> Adenosine + Orthophosphate (R00183, EC 3.1.3.5). Catalysed by 5'-nucleotidase: KU54_018785; 5'/3'-nucleotidase: surE; 5'-nucleotidase / UDP-sugar diphosphatase: ushA.
Step 4: Adenosine => Inosine. Adenosine + H2O <=> Inosine + Ammonia (R01560, EC 3.5.4.4). Catalysed by adenosine deaminase: KU54_011645; purine-nucleoside/S-methyl-5'-thioadenosine phosphorylase / adenosine deaminase: KU54_006445, KU54_010850.
Step 5: Inosine <=> Hypoxanthine. Inosine + Orthophosphate <=> Hypoxanthine + alpha-D-Ribose 1-phosphate (R01863, EC 2.4.2.1). Catalysed by purine-nucleoside phosphorylase: deoD (KU54_023020); purine-nucleoside/S-methyl-5'-thioadenosine phosphorylase / adenosine deaminase: KU54_006445, KU54_010850; purine/pyrimidine-nucleoside phosphorylase: KU54_021100.
Step 6: Hypoxanthine => Xanthine. Reaction R01768 or R01769. No gene is listed for this step.
Step 7: Xanthine => Urate. Reaction R02103 or R02107. No gene is listed for this step.

## Guanine ribonucleotide degradation, GMP => Urate (module M00959, partly present)
Step 1: GMP => Guanosine. GMP + H2O <=> Guanosine + Orthophosphate (R01227, EC 3.1.3.5, 3.1.3.-). Catalysed by 5'-nucleotidase: KU54_018785; 5'/3'-nucleotidase: surE; 5'-nucleotidase / UDP-sugar diphosphatase: ushA; GMP/IMP 5'-nucleotidase: KU54_001780.
Step 2: Guanosine <=> Guanine. Guanosine + Orthophosphate <=> Guanine + alpha-D-Ribose 1-phosphate (R02147, EC 2.4.2.1). Catalysed by purine-nucleoside phosphorylase: deoD; purine-nucleoside/S-methyl-5'-thioadenosine phosphorylase / adenosine deaminase: KU54_006445, KU54_010850; purine/pyrimidine-nucleoside phosphorylase: KU54_021100.
Step 3: Guanine => Xanthine. Guanine + H2O <=> Xanthine + Ammonia (R01676, EC 3.5.4.3). Catalysed by guanine deaminase: KU54_007395, KU54_012520.
Step 4: Xanthine => Urate. Reaction R02103 or R02107. No gene is listed for this step.

## Further reactions
* AMP => Adenine. AMP + H2O <=> Adenine + D-Ribose 5-phosphate (R00182, EC 3.2.2.4). Catalysed by AMP nucleosidase: KU54_009050; pyrimidine/purine-5'-nucleotide nucleosidase: KU54_005385.
* Adenine <=> AMP. AMP + Diphosphate <=> Adenine + 5-Phospho-alpha-D-ribose 1-diphosphate (R00190, EC 2.4.2.7). Catalysed by adenine phosphoribosyltransferase: KU54_020500.
* Adenine => Hypoxanthine. Adenine + H2O <=> Hypoxanthine + Ammonia (R01244, EC 3.5.4.2). Catalysed by adenine deaminase: KU54_008320.
* Hypoxanthine => IMP. IMP + Diphosphate <=> Hypoxanthine + 5-Phospho-alpha-D-ribose 1-diphosphate (R01132, EC 2.4.2.8). Catalysed by hypoxanthine phosphoribosyltransferase: KU54_022200.
* GMP => IMP. IMP + Ammonia + NADP+ <=> GMP + NADPH + H+ (R01134, EC 1.7.1.7). Catalysed by GMP reductase: KU54_022360.
* dGTP => Deoxyguanosine. dGTP + H2O <=> Deoxyguanosine + Triphosphate (R01856, EC 3.1.5.1). Catalysed by dGTPase: dgt (KU54_021970).
* dGMP => Deoxyguanosine. dGMP + H2O <=> Deoxyguanosine + Orthophosphate (R01968, EC 3.1.3.5, 3.1.3.89). Catalysed by 5'-nucleotidase: KU54_018785; 5'/3'-nucleotidase: surE; 5'-deoxynucleotidase: KU54_007660; 5'-nucleotidase / UDP-sugar diphosphatase: ushA.
* Deoxyguanosine <=> Guanine. Deoxyguanosine + Orthophosphate <=> Guanine + 2-Deoxy-D-ribose 1-phosphate (R01969, EC 2.4.2.1). Catalysed by purine-nucleoside phosphorylase: deoD.
* Guanine => GMP. GMP + Diphosphate <=> Guanine + 5-Phospho-alpha-D-ribose 1-diphosphate (R01229, EC 2.4.2.22, 2.4.2.8). Catalysed by hypoxanthine phosphoribosyltransferase: KU54_022200; xanthine phosphoribosyltransferase: KU54_021590.
* dGMP <=> dGDP. ATP + dGMP <=> ADP + dGDP (R02090, EC 2.7.4.8). Catalysed by guanylate kinase: gmk.
* CMP => Cytosine. CMP + H2O <=> Cytosine + D-Ribose 5-phosphate (R00510, EC 3.2.2.10). Catalysed by pyrimidine/purine-5'-nucleotide nucleosidase: KU54_005385.
* Cytosine => Uracil. Cytosine + H2O <=> Uracil + Ammonia (R00974, EC 3.5.4.1). Catalysed by cytosine/creatinine deaminase: KU54_001880, KU54_011240, KU54_019120.
* Uracil => UMP. UMP + Diphosphate <=> Uracil + 5-Phospho-alpha-D-ribose 1-diphosphate (R00966, EC 2.4.2.9). Catalysed by uracil phosphoribosyltransferase: upp (KU54_006920).
* UMP => Uridine. UMP + H2O <=> Uridine + Orthophosphate (R00963, EC 3.1.3.5, 3.1.3.-). Catalysed by 5'-nucleotidase: KU54_018785; 5'/3'-nucleotidase: surE; pyrimidine 5'-nucleotidase: KU54_023070; 5'-nucleotidase / UDP-sugar diphosphatase: ushA.
* Uridine => UMP. ATP + Uridine <=> ADP + UMP (R00964, EC 2.7.1.48). Catalysed by uridine kinase: KU54_008505.
* UMP => Uracil. UMP + H2O <=> Uracil + D-Ribose 5-phosphate (R12955, EC 3.2.2.10). Catalysed by pyrimidine/purine-5'-nucleotide nucleosidase: KU54_005385.
* Uridine => UMP. GTP + Uridine <=> GDP + UMP (R00968, EC 2.7.1.48). Catalysed by uridine kinase: KU54_008505.
* Uridine => Uracil. Uridine + H2O <=> Uracil + D-Ribose (R01080, EC 3.2.2.3, 3.2.2.8). Catalysed by pyrimidine-specific ribonucleoside hydrolase: rihA (KU54_011900); non-specific riboncleoside hydrolase: KU54_022810.
* Uridine <=> Uracil. Uridine + Orthophosphate <=> Uracil + alpha-D-Ribose 1-phosphate (R01876, EC 2.4.2.2, 2.4.2.3). Catalysed by uridine phosphorylase: KU54_026100; purine/pyrimidine-nucleoside phosphorylase: KU54_021100.
* CMP => Cytidine. CMP + H2O <=> Cytidine + Orthophosphate (R00511, EC 3.1.3.5, 3.1.3.-). Catalysed by 5'-nucleotidase: KU54_018785; 5'/3'-nucleotidase: surE; pyrimidine 5'-nucleotidase: KU54_023070; 5'-nucleotidase / UDP-sugar diphosphatase: ushA.
* Cytidine => CMP. ATP + Cytidine <=> ADP + CMP (R00513, EC 2.7.1.48). Catalysed by uridine kinase: KU54_008505.
* CMP <=> CDP. ATP + CMP <=> ADP + CDP (R00512, EC 2.7.4.25). Catalysed by CMP/dCMP kinase: cmk (KU54_017300).
* Cytidine => CMP. GTP + Cytidine <=> GDP + CMP (R00517, EC 2.7.1.48). Catalysed by uridine kinase: KU54_008505.
* Cytidine => Uridine. Cytidine + H2O <=> Uridine + Ammonia (R01878, EC 3.5.4.5). Catalysed by cytidine deaminase: KU54_008170.
* Cytidine => Cytosine. Cytidine + H2O <=> Cytosine + D-Ribose (R02137, EC 3.2.2.8). Catalysed by pyrimidine-specific ribonucleoside hydrolase: rihA; non-specific riboncleoside hydrolase: KU54_022810.
* Cytidine <=> Cytosine. Cytidine + Orthophosphate <=> Cytosine + alpha-D-Ribose 1-phosphate (R02296, EC 2.4.2.2). Catalysed by purine/pyrimidine-nucleoside phosphorylase: KU54_021100.
* dCTP => dCMP. dCTP + H2O <=> dCMP + Diphosphate (R01668, EC 3.6.1.65). Catalysed by (d)CTP diphosphatase: KU54_015650.
* dUMP => dUDP. ATP + dUMP <=> ADP + dUDP (R02098, EC 2.7.4.9). Catalysed by dTMP kinase: KU54_016280.
* dUMP => Deoxyuridine. dUMP + H2O <=> Deoxyuridine + Orthophosphate (R02102, EC 3.1.3.5, 3.1.3.89, 3.1.3.-). Catalysed by 5'-nucleotidase: KU54_018785; 5'/3'-nucleotidase: surE; 5'-deoxynucleotidase: KU54_007660; pyrimidine 5'-nucleotidase: KU54_023070; 5'-nucleotidase / UDP-sugar diphosphatase: ushA.
* Deoxyuridine => dUMP. ATP + Deoxyuridine <=> ADP + dUMP (R02099, EC 2.7.1.21). Catalysed by thymidine kinase: KU54_010375.
* dCMP => Deoxycytidine. dCMP + H2O <=> Deoxycytidine + Orthophosphate (R01664, EC 3.1.3.5, 3.1.3.89, 3.1.3.-). Catalysed by 5'-nucleotidase: KU54_018785; 5'/3'-nucleotidase: surE; 5'-deoxynucleotidase: KU54_007660; pyrimidine 5'-nucleotidase: KU54_023070; 5'-nucleotidase / UDP-sugar diphosphatase: ushA.
* dCMP <=> dCDP. ATP + dCMP <=> ADP + dCDP (R01665, EC 2.7.4.25). Catalysed by CMP/dCMP kinase: cmk.
* Deoxycytidine => Deoxyuridine. Deoxycytidine + H2O <=> Deoxyuridine + Ammonia (R02485, EC 3.5.4.5). Catalysed by cytidine deaminase: KU54_008170.
* dCTP => dUTP. dCTP + H2O <=> dUTP + Ammonia (R02325, EC 3.5.4.13). Catalysed by dCTP deaminase: KU54_008510.
* dTMP => Thymidine. dTMP + H2O <=> Thymidine + Orthophosphate (R01569, EC 3.1.3.5, 3.1.3.89, 3.1.3.-). Catalysed by 5'-nucleotidase: KU54_018785; 5'/3'-nucleotidase: surE; 5'-deoxynucleotidase: KU54_007660; pyrimidine 5'-nucleotidase: KU54_023070; 5'-nucleotidase / UDP-sugar diphosphatase: ushA.
* Thymidine => dTMP. ATP + Thymidine <=> ADP + dTMP (R01567, EC 2.7.1.21). Catalysed by thymidine kinase: KU54_010375.
* dTMP => Thymine. dTMP + H2O <=> Thymine + 2-Deoxy-D-ribose 1-phosphate (R12956, EC 3.2.2.10). Catalysed by pyrimidine/purine-5'-nucleotide nucleosidase: KU54_005385.
* Thymidine <=> Thymine. Thymidine + Orthophosphate <=> Thymine + 2-Deoxy-D-ribose 1-phosphate (R01570, EC 2.4.2.2, 2.4.2.4). Catalysed by thymidine phosphorylase: KU54_023030; purine/pyrimidine-nucleoside phosphorylase: KU54_021100.
* dTTP => dTMP. dTTP + H2O <=> dTMP + Diphosphate (R11323, EC 3.6.1.9, 3.6.1.-). Catalysed by nucleoside triphosphate diphosphatase: mazG (KU54_005450); nucleoside triphosphate pyrophosphatase: KU54_002475.
* Inosine <=> IMP. ATP + Inosine <=> ADP + IMP (R01131, EC 2.7.1.73). Catalysed by inosine kinase: KU54_020465.
* Adenosine <=> Adenine. Adenosine + Orthophosphate <=> Adenine + alpha-D-Ribose 1-phosphate (R01561, EC 2.4.2.1). Catalysed by purine-nucleoside phosphorylase: deoD; purine-nucleoside/S-methyl-5'-thioadenosine phosphorylase / adenosine deaminase: KU54_006445, KU54_010850; purine/pyrimidine-nucleoside phosphorylase: KU54_021100.
* Xanthine => Xanthosine 5'-phosphate. Xanthosine 5'-phosphate + Diphosphate <=> Xanthine + 5-Phospho-alpha-D-ribose 1-diphosphate (R02142, EC 2.4.2.22, 2.4.2.8). Catalysed by hypoxanthine phosphoribosyltransferase: KU54_022200; xanthine phosphoribosyltransferase: KU54_021590.
* Xanthosine 5'-phosphate => Xanthosine. Xanthosine 5'-phosphate + H2O <=> Xanthosine + Orthophosphate (R02719, EC 3.1.3.5). Catalysed by 5'-nucleotidase: KU54_018785; 5'/3'-nucleotidase: surE; 5'-nucleotidase / UDP-sugar diphosphatase: ushA.
* Xanthosine <=> Xanthine. Xanthosine + Orthophosphate <=> Xanthine + alpha-D-Ribose 1-phosphate (R02297, EC 2.4.2.1). Catalysed by purine-nucleoside phosphorylase: deoD; purine/pyrimidine-nucleoside phosphorylase: KU54_021100.
* ATP => AMP. ATP + H2O <=> AMP + Diphosphate (R00087, EC 3.6.1.9). Catalysed by nucleoside triphosphate diphosphatase: mazG.
* ATP => dATP. ATP + Formate <=> dATP + CO2 + H2O (R11634, EC 1.1.98.6). Catalysed by ribonucleoside-triphosphate reductase (formate): KU54_024075.
* GTP => GMP. GTP + H2O <=> GMP + Diphosphate (R00426, EC 3.6.1.9). Catalysed by nucleoside triphosphate diphosphatase: mazG.
* GTP => dGTP. GTP + Formate <=> dGTP + CO2 + H2O (R11633, EC 1.1.98.6). Catalysed by ribonucleoside-triphosphate reductase (formate): KU54_024075.
* UTP => UMP. UTP + H2O <=> UMP + Diphosphate (R00662, EC 3.6.1.9, 3.6.1.-). Catalysed by nucleoside triphosphate diphosphatase: mazG; nucleoside triphosphate pyrophosphatase: KU54_002475; UTP pyrophosphatase: KU54_003175.
* UTP => dUTP. UTP + Formate <=> dUTP + CO2 + H2O (R11635, EC 1.1.98.6). Catalysed by ribonucleoside-triphosphate reductase (formate): KU54_024075.
* CTP => CMP. CTP + H2O <=> CMP + Diphosphate (R00515, EC 3.6.1.65, 3.6.1.9, 3.6.1.-). Catalysed by nucleoside triphosphate diphosphatase: mazG; nucleoside triphosphate pyrophosphatase: KU54_002475; (d)CTP diphosphatase: KU54_015650.
* CTP => dCTP. CTP + Formate <=> dCTP + CO2 + H2O (R11636, EC 1.1.98.6). Catalysed by ribonucleoside-triphosphate reductase (formate): KU54_024075.
* Guanosine <=> GMP. ATP + Guanosine <=> ADP + GMP (R01228, EC 2.7.1.73). Catalysed by inosine kinase: KU54_020465.
* XTP => Xanthosine 5'-phosphate. XTP + H2O <=> Xanthosine 5'-phosphate + Diphosphate (R02720, EC 3.6.1.66). Catalysed by XTP/dITP diphosphohydrolase: KU54_004130.
* dIDP <=> dITP. ATP + dIDP <=> ADP + dITP (R03530, EC 2.7.4.6). Catalysed by nucleoside-diphosphate kinase: KU54_006795.
* dITP => 2'-Deoxyinosine 5'-phosphate. dITP + H2O <=> 2'-Deoxyinosine 5'-phosphate + Diphosphate (R03531, EC 3.6.1.66). Catalysed by XTP/dITP diphosphohydrolase: KU54_004130.
* 2'-Deoxyinosine 5'-phosphate => Deoxyinosine. 2'-Deoxyinosine 5'-phosphate + H2O <=> Deoxyinosine + Orthophosphate (R12958, EC 3.1.3.5, 3.1.3.89). Catalysed by 5'-nucleotidase: KU54_018785; 5'/3'-nucleotidase: surE; 5'-deoxynucleotidase: KU54_007660; 5'-nucleotidase / UDP-sugar diphosphatase: ushA.
* Deoxyinosine <=> Hypoxanthine. Deoxyinosine + Orthophosphate <=> Hypoxanthine + 2-Deoxy-D-ribose 1-phosphate (R02748, EC 2.4.2.1). Catalysed by purine-nucleoside phosphorylase: deoD.
* XTP => XDP. XTP + H2O <=> XDP + Orthophosphate (R12589, EC 3.6.1.73). Catalysed by inosine/xanthosine triphosphatase: yjjX (KU54_022975).
* ITP => IDP. ITP + H2O <=> IDP + Orthophosphate (R00719, EC 3.6.1.73). Catalysed by inosine/xanthosine triphosphatase: yjjX.
* IDP <=> ITP. ATP + IDP <=> ADP + ITP (R00722, EC 2.7.4.6). Catalysed by nucleoside-diphosphate kinase: KU54_006795.
* dAMP <=> dADP. ATP + dAMP <=> ADP + dADP (R01547, EC 2.7.4.3). Catalysed by adenylate kinase: adk.
* dAMP => Deoxyadenosine. dAMP + H2O <=> Deoxyadenosine + Orthophosphate (R02088, EC 3.1.3.5, 3.1.3.89). Catalysed by 5'-nucleotidase: KU54_018785; 5'/3'-nucleotidase: surE; 5'-deoxynucleotidase: KU54_007660; 5'-nucleotidase / UDP-sugar diphosphatase: ushA.
* Deoxyadenosine => Deoxyinosine. Deoxyadenosine + H2O <=> Deoxyinosine + Ammonia (R02556, EC 3.5.4.4). Catalysed by adenosine deaminase: KU54_011645.
* Deoxyadenosine <=> Adenine. Deoxyadenosine + Orthophosphate <=> Adenine + 2-Deoxy-D-ribose 1-phosphate (R02557, EC 2.4.2.1). Catalysed by purine-nucleoside phosphorylase: deoD.

## Modules complete in this genome
* Adenine ribonucleotide biosynthesis, IMP => ADP,ATP (M00049)
* Guanine ribonucleotide biosynthesis, IMP => GDP,GTP (M00050)
* Pyrimidine ribonucleotide biosynthesis, UMP => UDP/UTP,CDP/CTP (M00052)
* Deoxyribonucleotide biosynthesis, ADP/GDP/CDP/UDP => dATP/dGTP/dCTP/dUTP (M00053)
* Pyrimidine deoxyribonucleotide biosynthesis, UDP => dTTP (M00938)
